Pelotomaculum_0 (cgj-tang/MAMBO_MCMC_run): Pyrimidine metabolism
Organism: Pelotomaculum thermopropionicum SI
37 reactions and 35 genes.
The model file names no subsystems; reactions are grouped by the subsystem or pathway that their identifiers have in BiGG, VMH, KEGG or MetaCyc, so a group may be only a fragment of its pathway.

1. ATP:CMP phosphotransferase (rxn00364_c0), EC 2.7.4.14, 2.7.4.25
   ATP + CMP + H+ <-> ADP + CDP  (cytosol_0)
   Genes: fig|370438.4.peg.1828

2. ATP CDP phosphotransferase (rxn00409_c0), EC 2.7.4.6
   ATP + CDP <-> ADP + CTP  (cytosol_0)
   Genes: fig|370438.4.peg.227

3. 2 Deoxyuridine 5 triphosphate oxydized thioredoxin 2 oxidoreductase (rxn05235_c0), EC 1.17.4.2
   CTP + trdrd -> H2O + dCTP + trdox  (cytosol_0)
   Genes: (fig|370438.4.peg.2423) or (fig|370438.4.peg.2070)

4. ATP dCDP phosphotransferase (rxn01673_c0), EC 2.7.4.6
   ATP + dCDP <-> ADP + dCTP  (cytosol_0)
   Genes: fig|370438.4.peg.227

5. dCTP aminohydrolase (dUMP-forming) (rxn05059_c0), EC 3.5.4.30
   2 H2O + dCTP <-> PPi + NH3 + H+ + dUMP  (cytosol_0)
   Genes: fig|370438.4.peg.1008

6. ATP dUMP phosphotransferase (rxn01517_c0), EC 2.7.4.4, 2.7.4.9
   ATP + H+ + dUMP <-> ADP + dUDP  (cytosol_0)
   Genes: fig|370438.4.peg.2017

7. ATP dUDP phosphotransferase (rxn01678_c0), EC 2.7.4.6
   ATP + dUDP <-> ADP + dUTP  (cytosol_0)
   Genes: fig|370438.4.peg.227

8. dUTP nucleotidohydrolase (rxn01519_c0), EC 3.6.1.19, 3.6.1.23
   H2O + dUTP -> PPi + 2 H+ + dUMP  (cytosol_0)
   Genes: ((fig|370438.4.peg.1439) or (fig|370438.4.peg.2422)) or (fig|370438.4.peg.1454)

9. 2 Deoxyuridine 5 monophosphate phosphohydrolase (rxn01521_c0), EC 3.1.3.5
   H2O + dUMP -> Phosphate + Deoxyuridine  (cytosol_0)
   Genes: ((fig|370438.4.peg.2623) or (fig|370438.4.peg.2658)) or (fig|370438.4.peg.1578)

10. deoxyuridine:orthophosphate 2-deoxy-D-ribosyltransferase (rxn01799_c0), EC 2.4.2.1, 2.4.2.23, 2.4.2.3
   Phosphate + Deoxyuridine <-> Uracil + deoxyribose-1-phosphate  (cytosol_0)
   Genes: fig|370438.4.peg.1360

11. uracil hydro lyase adding D ribose 5 phosphatepseudouridine 5 phosphate forming (rxn00776_c0), EC 3.2.-.-, 4.2.1.70
   Uracil + ribose-5-phosphate -> H2O + Pseudouridine 5'-phosphate  (cytosol_0)
   Genes: ((fig|370438.4.peg.387) and (fig|370438.4.peg.1430)) or ((fig|370438.4.peg.2043) and unknown genes and (fig|370438.4.peg.1847) and unknown gene)

12. UMP diphosphate phospho alpha D ribosyltransferase (rxn00711_c0), EC 2.4.2.9
   Uracil + PRPP -> PPi + H+ + UMP  (cytosol_0)
   Genes: (fig|370438.4.peg.2037) and (fig|370438.4.peg.2037)

13. Uridine 5'-monophosphate phosphohydrolase (rxn00708_c0), EC 3.1.3.5
   H2O + UMP -> Phosphate + Uridine  (cytosol_0)
   Genes: (fig|370438.4.peg.2623) or (fig|370438.4.peg.2658)

14. Uridine phosphate alpha D ribosyltransferase (rxn01366_c0), EC 2.4.2.2, 2.4.2.3
   Phosphate + Uridine <-> Uracil + Ribose 1-phosphate  (cytosol_0)
   Genes: fig|370438.4.peg.1360

15. Cytidine:orthophosphate alpha-D-ribosyltransferase (rxn01648_c0), EC 2.4.2.2
   Phosphate + Cytidine <-> Cytosine + Ribose 1-phosphate  (cytosol_0)
   Genes: fig|370438.4.peg.1360

16. ATP UMP phosphotransferase (rxn00119_c0), EC 2.7.4.14, 2.7.4.22, 2.7.4.4
   ATP + H+ + UMP <-> ADP + UDP  (cytosol_0)
   Genes: (fig|370438.4.peg.1602) or (fig|370438.4.peg.2017)

17. NADPH oxidized thioredoxin oxidoreductase (rxn05289_c0), EC 1.6.4.5, 1.8.1.9
   NADPH + H+ + trdox <-> NADP + trdrd  (cytosol_0)
   Genes: (fig|370438.4.peg.1080) or (fig|370438.4.peg.1601)

18. 2 Deoxyuridine 5 triphosphate oxydized thioredoxin 2 oxidoreductase (rxn05236_c0), EC 1.17.4.2
   UTP + trdrd -> H2O + dUTP + trdox  (cytosol_0)
   Genes: (fig|370438.4.peg.2070) or (fig|370438.4.peg.2423)

19. UTP:ammonia ligase(ADP-forming) (rxn00410_c0), EC 6.3.4.2
   ATP + NH3 + UTP <-> ADP + Phosphate + CTP + 2 H+  (cytosol_0)
   Genes: (fig|370438.4.peg.3178) or (fig|370438.4.peg.563)

20. ATP dCMP phosphotransferase (rxn01219_c0), EC 2.7.4.14, 2.7.4.25
   ATP + H+ + dCMP <-> ADP + dCDP  (cytosol_0)
   Genes: fig|370438.4.peg.1828

21. 2'-Deoxycytidine 5'-monophosphate phosphohydrolase (rxn01218_c0), EC 3.1.3.-, 3.1.3.5
   H2O + dCMP -> Phosphate + Deoxycytidine  (cytosol_0)
   Genes: (fig|370438.4.peg.2658) or (fig|370438.4.peg.2623)

22. Deoxycytidine aminohydrolase (rxn01800_c0), EC 3.5.4.14, 3.5.4.5
   H2O + H+ + Deoxycytidine -> NH3 + Deoxyuridine  (cytosol_0)
   Genes: (fig|370438.4.peg.1008) or (fig|370438.4.peg.1327)

23. dCMP aminohydrolase (rxn01217_c0), EC 3.5.4.12
   H2O + H+ + dCMP -> NH3 + dUMP  (cytosol_0)
   Genes: fig|370438.4.peg.3157

24. (S)-Dihydroorotate amidohydrolase (rxn01465_c0), EC 3.5.2.3
   H2O + S-Dihydroorotate <-> H+ + N-Carbamoyl-L-aspartate  (cytosol_0)
   Genes: fig|370438.4.peg.2034

25. Cytidine-5'-monophosphate phosphohydrolase (rxn00363_c0), EC 3.1.3.5, 3.1.3.91
   H2O + CMP -> Phosphate + Cytidine  (cytosol_0)
   Genes: (fig|370438.4.peg.2623) or (fig|370438.4.peg.2658)

26. ITP:cytidine 5'-phosphotransferase (rxn00707_c0), EC 2.7.1.48
   ITP + Cytidine <-> CMP + H+ + IDP  (cytosol_0)
   Genes: fig|370438.4.peg.1828

27. Cytidine aminohydrolase (rxn01368_c0), EC 3.5.4.5
   H2O + H+ + Cytidine -> NH3 + Uridine  (cytosol_0)
   Genes: (fig|370438.4.peg.1008) or (fig|370438.4.peg.1327)

28. Thymidylate 5'-phosphohydrolase (rxn01145_c0), EC 3.1.3.35, 3.1.3.5
   H2O + dTMP -> Phosphate + Thymidine  (cytosol_0)
   Genes: (fig|370438.4.peg.2623) or (fig|370438.4.peg.2658)

29. hydrogen carbonate L glutamine amido ligase ADP forming carbamate phosphorylating (rxn00414_c0), EC 6.3.5.5
   H2O + 2 ATP + L-Glutamine + H2CO3 -> 2 ADP + Phosphate + L-Glutamate + 2 H+ + Carbamoylphosphate  (cytosol_0)
   Genes: ((fig|370438.4.peg.2032) or (fig|370438.4.peg.2031) or (fig|370438.4.peg.561)) and (fig|370438.4.peg.2033)

30. Carbamoyl-phosphate:L-aspartate carbamoyltransferase (rxn01018_c0), EC 2.1.3.2
   L-Aspartate + Carbamoylphosphate -> Phosphate + H+ + N-Carbamoyl-L-aspartate  (cytosol_0)
   Genes: fig|370438.4.peg.2035

31. ATP:dTMP phosphotransferase (rxn01513_c0), EC 2.7.4.12, 2.7.4.13, 2.7.4.9
   ATP + H+ + dTMP <-> ADP + dTDP  (cytosol_0)
   Genes: fig|370438.4.peg.73

32. ATP dTDP phosphotransferase (rxn01512_c0), EC 2.7.4.6
   ATP + dTDP <-> ADP + TTP  (cytosol_0)
   Genes: fig|370438.4.peg.227

33. ATP UDP phosphotransferase (rxn00117_c0), EC 2.7.4.6
   ATP + UDP <-> ADP + UTP  (cytosol_0)
   Genes: fig|370438.4.peg.227

34. UTP L glutamine amido ligase ADP forming (rxn00412_c0), EC 6.3.4.2
   H2O + ATP + L-Glutamine + UTP -> ADP + Phosphate + L-Glutamate + CTP + 2 H+  (cytosol_0)
   Genes: (fig|370438.4.peg.3178) or (fig|370438.4.peg.563)

35. S dihydroorotate NAD oxidoreductase (rxn01361_c0), EC 1.3.1.14, 1.3.3.2
   NAD + S-Dihydroorotate -> NADH + H+ + Orotate  (cytosol_0)
   Genes: unknown gene

36. Orotidine 5 phosphate diphosphate phospho alpha D ribosyl transferase (rxn01362_c0), EC 2.4.2.10
   PRPP + Orotate -> PPi + H+ + Orotidylic acid  (cytosol_0)
   Genes: (fig|370438.4.peg.2027) or (fig|370438.4.peg.2866)

37. orotidine 5 phosphate carboxy lyase UMP forming (rxn00710_c0), EC 4.1.1.23
   H+ + Orotidylic acid -> CO2 + UMP  (cytosol_0)
   Genes: fig|370438.4.peg.2028